Citrate cycle (TCA cycle) in Carnobacterium maltaromaticum
Subsystem of Carnobacterium_maltaromaticum_S39_bc39__testmultiplegenomes.RAST.fbamodel (TheMEMOLab/SalmonMicrobialGenomeAtlas_SMGA), a genome-scale metabolic model of Carnobacterium maltaromaticum. It holds 7 reactions and 15 genes.
The model file names no subsystems; reactions are grouped by the subsystem or pathway that their identifiers have in BiGG, VMH, KEGG or MetaCyc, so a group may be only a fragment of its pathway.

1. Pyruvate:carbon-dioxide ligase (ADP-forming) (rxn00250_c0), EC 6.4.1.1
   ATP + Pyruvate + H2CO3 <=> ADP + Phosphate + Oxaloacetate + H+  (cytosol_0)
   Genes: Carnobacterium_maltaromaticum_S39_bc39__testmultiplegenomes.RAST.CDS.4056 or Carnobacterium_maltaromaticum_S39_bc39__testmultiplegenomes.RAST.CDS.2033 or Carnobacterium_maltaromaticum_S39_bc39__testmultiplegenomes.RAST.CDS.2032 or Carnobacterium_maltaromaticum_S39_bc39__testmultiplegenomes.RAST.CDS.4057

2. acetyl CoA oxaloacetate C acetyltransferase thioester hydrolysing (rxn00256_c0), EC 2.3.3.1, 2.3.3.16, 2.3.3.3
   H2O + Acetyl-CoA + Oxaloacetate => CoA + H+ + Citrate  (cytosol_0)
   Genes: Carnobacterium_maltaromaticum_S39_bc39__testmultiplegenomes.RAST.CDS.2022 or Carnobacterium_maltaromaticum_S39_bc39__testmultiplegenomes.RAST.CDS.2021 or Carnobacterium_maltaromaticum_S39_bc39__testmultiplegenomes.RAST.CDS.2493

3. citrate hydro lyase cis aconitate forming (rxn00974_c0), EC 4.2.1.3, 4.2.1.4
   Citrate <=> H2O + cis-Aconitate  (cytosol_0)
   Genes: Carnobacterium_maltaromaticum_S39_bc39__testmultiplegenomes.RAST.CDS.2019 or Carnobacterium_maltaromaticum_S39_bc39__testmultiplegenomes.RAST.CDS.2017 or Carnobacterium_maltaromaticum_S39_bc39__testmultiplegenomes.RAST.CDS.2018 or Carnobacterium_maltaromaticum_S39_bc39__testmultiplegenomes.RAST.CDS.2020

4. isocitrate hydro lyase cis aconitate forming (rxn01388_c0), EC 4.2.1.3
   Isocitrate <=> H2O + cis-Aconitate  (cytosol_0)
   Genes: Carnobacterium_maltaromaticum_S39_bc39__testmultiplegenomes.RAST.CDS.2020 or Carnobacterium_maltaromaticum_S39_bc39__testmultiplegenomes.RAST.CDS.2019 or Carnobacterium_maltaromaticum_S39_bc39__testmultiplegenomes.RAST.CDS.2018 or Carnobacterium_maltaromaticum_S39_bc39__testmultiplegenomes.RAST.CDS.2017

5. S malate hydro lyase fumarate forming (rxn00799_c0), EC 4.2.1.2
   L-Malate <=> H2O + Fumarate  (cytosol_0)
   Genes: Carnobacterium_maltaromaticum_S39_bc39__testmultiplegenomes.RAST.CDS.1561

6. Isocitrate:NADP+ oxidoreductase (decarboxylating) (rxn01387_c0), EC 1.1.1.42
   NADP + Isocitrate <=> NADPH + H+ + Oxalosuccinate  (cytosol_0)
   Genes: Carnobacterium_maltaromaticum_S39_bc39__testmultiplegenomes.RAST.CDS.2025 or Carnobacterium_maltaromaticum_S39_bc39__testmultiplegenomes.RAST.CDS.2023 or Carnobacterium_maltaromaticum_S39_bc39__testmultiplegenomes.RAST.CDS.2024

7. oxalosuccinate carboxy lyase 2 oxoglutarate forming (rxn00199_c0), EC 1.1.1.42, 4.1.1.-
   H+ + Oxalosuccinate => CO2 + 2-Oxoglutarate  (cytosol_0)
   Genes: Carnobacterium_maltaromaticum_S39_bc39__testmultiplegenomes.RAST.CDS.2024 or Carnobacterium_maltaromaticum_S39_bc39__testmultiplegenomes.RAST.CDS.2025 or Carnobacterium_maltaromaticum_S39_bc39__testmultiplegenomes.RAST.CDS.2023

Genes: Carnobacterium_maltaromaticum_S39_bc39__testmultiplegenomes.RAST.CDS.2024, Carnobacterium_maltaromaticum_S39_bc39__testmultiplegenomes.RAST.CDS.2025, Carnobacterium_maltaromaticum_S39_bc39__testmultiplegenomes.RAST.CDS.2023, Carnobacterium_maltaromaticum_S39_bc39__testmultiplegenomes.RAST.CDS.4056, Carnobacterium_maltaromaticum_S39_bc39__testmultiplegenomes.RAST.CDS.2033, Carnobacterium_maltaromaticum_S39_bc39__testmultiplegenomes.RAST.CDS.2032, Carnobacterium_maltaromaticum_S39_bc39__testmultiplegenomes.RAST.CDS.4057, Carnobacterium_maltaromaticum_S39_bc39__testmultiplegenomes.RAST.CDS.1561, Carnobacterium_maltaromaticum_S39_bc39__testmultiplegenomes.RAST.CDS.2020, Carnobacterium_maltaromaticum_S39_bc39__testmultiplegenomes.RAST.CDS.2019, Carnobacterium_maltaromaticum_S39_bc39__testmultiplegenomes.RAST.CDS.2018, Carnobacterium_maltaromaticum_S39_bc39__testmultiplegenomes.RAST.CDS.2017, Carnobacterium_maltaromaticum_S39_bc39__testmultiplegenomes.RAST.CDS.2022, Carnobacterium_maltaromaticum_S39_bc39__testmultiplegenomes.RAST.CDS.2021, Carnobacterium_maltaromaticum_S39_bc39__testmultiplegenomes.RAST.CDS.2493